Ubiquinone and other terpenoid-quinone biosynthesis in Escherichia coli MS 116 1
Subsystem of AGORA2 Escherichia coli MS 116 1, a genome-scale metabolic model of Escherichia coli MS 116 1, version 2.01. It holds 27 reactions and 18 genes.

reaction | equation | compartment | EC | gene rule | PMID
oxidoreductase | 2-Octaprenyl-3-methyl-6-methoxy-1,4-benzoquinone + NADPH + O2 → H2O + NADP+ + 2-Octaprenyl-3-methyl-5-hydroxy-6-methoxy-1,4-benzoquinone | cytosol | 1.14.13.- | 749538.3.4280_16.peg | -
3-demethylubiquinone-9 3-o-methyltransferase | S-Adenosyl-L-methionine + 2-Octaprenyl-3-methyl-5-hydroxy-6-methoxy-1,4-benzoquinone ⇌ S-Adenosyl-L-homocysteine + Ubiquinone-8 | cytosol | 2.1.1.64 | 749538.3.2298_11.peg or 749538.3.2298_11.peg | -
S-adenosylmethione,2-demthylmenaquinone methyltransferase (menaquinone 7) | S-Adenosyl-L-homocysteine + Menaquinol 7 + NADP+ → 2-Demethylmenaquinone 7 + S-Adenosyl-L-methionine + NADPH | cytosol | - | - | -
1,4-dihydroxy-2-naphthoate polyprenyltransferase | 2-Demethylmenaquinone 7 + CO2 + NADH + Diphosphate → 1,4-Dihydroxy-2-naphthoate + all-trans-Heptaprenyl diphosphate + NAD+ | cytosol | 2.5.1.74 | - | -
1,4-dihydroxy-2-naphthoate octaprenyltransferase | 1,4-Dihydroxy-2-naphthoate + all-trans-Octaprenyl diphosphate → 2-Demethylmenaquinone 8 + CO2 + H+ + Diphosphate | cytosol | - | 749538.3.1727.peg | -
S-adenosylmethione:2-demthylmenaquinone methyltransferase (menaquinone 8) | 2-Demethylmenaquinone 8 + S-Adenosyl-L-methionine ⇌ S-Adenosyl-L-homocysteine + H+ + Menaquinone 8 | cytosol | - | 749538.3.3572.peg | -
1,4-dihydroxy-2-naphthoate octaprenyltransferase | 1,4-Dihydroxy-2-naphthoate + H+ + all-trans-Octaprenyl diphosphate → 2-Demethylmenaquinol 8 + CO2 + Diphosphate | cytosol | 2.5.1.74 | - | -
S-adenosylmethione:2-demthylmenaquinole methyltransferase (menaquinone 8) | 2-Demethylmenaquinol 8 + S-Adenosyl-L-methionine → S-Adenosyl-L-homocysteine + H+ + Menaquinol 8 | cytosol | 2.1.1.163 | - | -
3-Dimethylubiquinonol 3-methyltransferase | 2-Octaprenyl-3-methyl-5-hydroxy-6-methoxy-1,4-benzoquinol + S-Adenosyl-L-methionine → S-Adenosyl-L-homocysteine + H+ + Ubiquinol-8 | cytosol | 2.1.1.64 | - | -
2-octaprenyl-6-hydroxyphenol methylase | 2-Octaprenyl-6-hydroxyphenol + S-Adenosyl-L-methionine → 2-Octaprenyl-6-methoxyphenol + S-Adenosyl-L-homocysteine + H+ | cytosol | 2.1.1.222, 2.1.1.64 | 749538.3.2298_11.peg or 749538.3.2298_11.peg | -
2-octaprenyl-6-methoxyphenol hydroxylase | 2-Octaprenyl-6-methoxyphenol + O2 → 2-Octaprenyl-6-methoxy-1,4-benzoquinone + H2O | cytosol | 1.14.13.- | 749538.3.1164.peg | -
2-octaprenyl-6-methoxyphenol hydroxylase (anaerobic) | 2-Octaprenyl-6-methoxyphenol + 2 ATP + 3 H2O + NAD+ → 2-Octaprenyl-6-methoxy-1,4-benzoquinol + 2 ADP + 3 H+ + NADH + 2 phosphate | cytosol | 1.14.13.- | - | -
2-Octaprenyl-6-methoxy-benzoquinol methylase | 2-Octaprenyl-6-methoxy-1,4-benzoquinol + S-Adenosyl-L-methionine → 2-Octaprenyl-3-methyl-6-methoxy- 1,4-benzoquinol + S-Adenosyl-L-homocysteine + H+ | cytosol | 2.1.1.201 | - | -
2-Octaprenyl-3-methyl-6-methoxy-1,4-benzoquinol hydroxylase (anaerobic) | 2-Octaprenyl-3-methyl-6-methoxy- 1,4-benzoquinol + 2 ATP + 3 H2O + NAD+ → 2-Octaprenyl-3-methyl-5-hydroxy-6-methoxy-1,4-benzoquinol + 2 ADP + 3 H+ + NADH + 2 phosphate | cytosol | 1.14.13.- | - | -
Chorismate pyruvate lyase | chorismate → 4-hydroxybenzoate + Pyruvate | cytosol | 4.1.3.40 | 749538.3.231_1.peg | -
Hydroxybenzoate octaprenyltransferase | 4-hydroxybenzoate + all-trans-Octaprenyl diphosphate → 3-Octaprenyl-4-hydroxybenzoate + Diphosphate | cytosol | 2.5.1.39 | 749538.3.232_4.peg | -
Octaprenyl-hydroxybenzoate decarboxylase | 3-Octaprenyl-4-hydroxybenzoate + H+ → 2-Octaprenylphenol + CO2 | cytosol | 4.1.1.- | 749538.3.3564_6.peg | -
2-Octaprenylphenol hydroxylase (anaerobic) | 2-Octaprenylphenol + 2 ATP + 3 H2O + NAD+ → 2-Octaprenyl-6-hydroxyphenol + 2 ADP + 3 H+ + NADH + 2 phosphate | cytosol | - | - | -
2 succinyl 6 hydroxy 2 4 cyclohexadiene 1 carboxylate synthase | 2-Oxoglutarate + H+ + Isochorismate ⇌ 2-Succinyl-6-hydroxy-2,4-cyclohexadiene-1-carboxylate + CO2 + Pyruvate | cytosol | 4.2.99.20, 2.2.1.9 | - | -
O-succinylbenzoate-CoA synthase | 2-Succinyl-6-hydroxy-2,4-cyclohexadiene-1-carboxylate → H2O + o-Succinylbenzoate | cytosol | 4.2.1.- | 749538.3.2333.peg | -
o-succinylbenzoate-CoA ligase | ATP + CoA + o-Succinylbenzoate → AMP + Diphosphate + O-Succinylbenzoyl-CoA | cytosol | 6.2.1.26 | 749538.3.2332.peg | -
1,4-dihydroxy-2-naphthoyl-CoA synthase | H+ + O-Succinylbenzoyl-CoA → 1,4-Dihydroxy-2-naphthoyl-CoA + H2O | cytosol | - | HMPREF9541_RS11905 | -
1,4-dihydroxy-2-naphthoyl-CoA hydrolase | 1,4-Dihydroxy-2-naphthoyl-CoA + H2O → CoA + 1,4-Dihydroxy-2-naphthoate + H+ | cytosol | - | 749538.3.4666.peg | -
naphthoate synthase | O-Succinylbenzoyl-CoA → CoA + 1,4-Dihydroxy-2-naphthoate | cytosol | 4.1.3.36 | 749538.3.2334.peg | -
isochorismate synthase | chorismate ⇌ Isochorismate | cytosol | 5.4.99.6 | 749538.3.2338.peg or 749538.3.4200.peg | -
2-succinyl-5-enolpyruvyl-6-hydroxy-3-cyclohexene-1-carboxylic-acid synthase | 2-Oxoglutarate + H+ + Isochorismate → 2-Succinyl-5-enolpyruvyl-6-hydroxy-3-cyclohexene-1-carboxylate + CO2 | cytosol | 2.2.1.9 | 749538.3.2337.peg | -
2-succinyl-6-hydroxy-2,4-cyclohexadiene-1-carboxylate synthase | 2-Succinyl-5-enolpyruvyl-6-hydroxy-3-cyclohexene-1-carboxylate → 2-Succinyl-6-hydroxy-2,4-cyclohexadiene-1-carboxylate + Pyruvate | cytosol | 4.2.99.20 | 749538.3.2335.peg or 749538.3.2336.peg | -